One subsystem of SRR9206269.asm1 (Gibbons-Lab/2021_microbiome_course_data), a genome-scale metabolic model of an organism or community that the file does not name: 8 reactions and 12 genes.
The model file names no subsystems; reactions are grouped by the subsystem or pathway that their identifiers have in BiGG, VMH, KEGG or MetaCyc, so a group may be only a fragment of its pathway.

1. 1,3-propanediol dehydrogenase, EC 1.1.1.202
   3-Hydroxypropanal + H+ + Nicotinamide adenine dinucleotide - reduced <=> 1,3-Propanediol + Nicotinamide adenine dinucleotide  (cytosol)
   Genes: k141_48_62

2. Glycerol-3-phosphate dehydrogenase (FAD), EC 1.1.5.3, 1.1.99.5
   Flavin adenine dinucleotide oxidized + Glycerol 3-phosphate <=> Dihydroxyacetone phosphate + Flavin adenine dinucleotide reduced  (cytosol)
   Genes: k141_73_69

3. Isobutyryl-CoA mutase, EC 5.4.99.13
   Butanoyl-CoA <=> Isobutyryl-CoA  (cytosol)
   Genes: k141_33_17

4. Inositol 2-dehydrogenase, EC 1.1.1.18
   Myo-Inositol + Nicotinamide adenine dinucleotide => 2-Inosose + H+ + Nicotinamide adenine dinucleotide - reduced  (cytosol)
   Genes: k141_42_150 or k141_42_152 or k141_70_46

5. 3-oxoacid CoA-transferase (Succinyl-CoA: acetoacetate), EC 2.8.3.5
   Acetoacetate + Succinyl-CoA <=> Acetoacetyl-CoA + Succinate  (cytosol)
   Genes: k141_45_154 or k141_46_4

6. Fumarate reductase / succinate dehydrogenase (irreversible) (periplasmic, membrane potential dissipating)
   2 H+ [periplasm] + Menaquinone 8 [cytosol] + Succinate [cytosol] => Fumarate [cytosol] + 2 H+ [cytosol] + Menaquinol 8 [cytosol]
   Genes: k141_70_71 and k141_70_72 and k141_70_73

7. Pyruvate,phosphate dikinase., EC 2.7.9.1
   ATP + Phosphate + Pyruvate => AMP + H+ + Phosphoenolpyruvate + Diphosphate  (cytosol)
   Genes: k141_7_2

8. Vinylacetyl-CoA Delta-isomerase, EC 5.3.3.3
   Vinylacetyl-CoA <=> Crotonoyl-CoA  (cytosol)

Subsystem: Central Metabolism